Model Exported from COBRA Toolbox (emilpaulitz/PCM): MetaCyc:L-aspartate biosynthesis
Organism: an organism or community that the file does not name
4 reactions and 2 genes.

- alpha-Ketoglutarate, 2-Oxoglutarate + Aspartate + 0.0205236 prot_G00500 => Glutamate + Oxaloacetate in the chloroplast. L-Aspartate:2-oxoglutarate aminotransferase (EC 2.6.1.1), encoded by ATTanz_1_2G22260.
- Glutamate + Oxaloacetate + 0.0205236 prot_G00500 => alpha-Ketoglutarate, 2-Oxoglutarate + Aspartate in the chloroplast. L-Aspartate:2-oxoglutarate aminotransferase (reversible) (EC 2.6.1.1), encoded by ATTanz_1_2G22260.
- alpha-Ketoglutarate, 2-Oxoglutarate + Aspartate + 0.0206248 prot_G01112 => Glutamate + Oxaloacetate in the chloroplast. L-Aspartate:2-oxoglutarate aminotransferase (EC 2.6.1.1), encoded by ATTanz_1_4G39110.
- Glutamate + Oxaloacetate + 0.0206248 prot_G01112 => alpha-Ketoglutarate, 2-Oxoglutarate + Aspartate in the chloroplast. L-Aspartate:2-oxoglutarate aminotransferase (reversible) (EC 2.6.1.1), encoded by ATTanz_1_4G39110.